One subsystem of Lactobacillus ruminis SPM0211 (Tjmoutinho/Lactobacillus), a genome-scale metabolic model of Ligilactobacillus ruminis SPM0211: 4 reactions and 3 genes.
The model file names no subsystems; reactions are grouped by the subsystem or pathway that their identifiers have in BiGG, VMH, KEGG or MetaCyc, so a group may be only a fragment of its pathway.

1. rxn04779, EC 3.5.4.-
   H2O + H+ + Cyromazine <-> NH3 + N-Cyclopropylammeline  (cytosol)
   Genes: 1040964_._3_._peg_._519

2. rxn04780, EC 3.5.4.-
   H2O + H+ + N-Cyclopropylammeline <-> NH3 + N-Cyclopropylammelide  (cytosol)
   Genes: 1040964_._3_._peg_._519

3. rxn04781, EC 3.5.4.-
   H2O + H+ + N-Cyclopropylammelide <-> Cyanuric acid + Cyclopropylamine  (cytosol)
   Genes: 1040964_._3_._peg_._519

4. biuret amidohydrolase, EC 3.5.1.84
   H2O + Biuret <-> NH3 + Allophanate  (cytosol)
   Genes: 1040964_._3_._peg_._1010 or 1040964_._3_._peg_._533

Subsystem: Atrazine degradation